Terpenoid backbone biosynthesis in Saccharomyces cerevisiae S288C
Subsystem of The Consensus Genome-Scale Metabolic Model of Yeast (hongzhonglu/digital_cell_course), a genome-scale metabolic model of Saccharomyces cerevisiae S288C. It holds 10 reactions and 10 genes.

- 3-hydroxy-3-methylglutaryl-CoA + 2 H+ + 2 NADPH → (R)-mevalonate + coenzyme A + 2 NADP(+) in the cytoplasm. hydroxymethylglutaryl CoA reductase (EC 1.1.1.34), encoded by HMG2 [YLR450W] or HMG1 [YML075C]. alternative MetaNetX ID MNXR100659 (PR #220)
- (R)-mevalonate + ATP → (R)-5-phosphomevalonic acid + ADP + H+ in the cytoplasm. mevalonate kinase (atp) (EC 2.7.1.36), encoded by ERG12 [YMR208W].
- (R)-5-phosphomevalonic acid + ATP → (R)-5-diphosphomevalonic acid + ADP in the cytoplasm. phosphomevalonate kinase (EC 2.7.4.2), encoded by ERG8 [YMR220W].
- (R)-5-diphosphomevalonic acid + ATP → ADP + carbon dioxide + isopentenyl diphosphate + phosphate in the cytoplasm. mevalonate pyrophoshate decarboxylase (EC 4.1.1.33), encoded by MVD1 [YNR043W].
- isopentenyl diphosphate + prenyl diphosphate(3-) → diphosphate + geranyl diphosphate in the cytoplasm. dimethylallyltranstransferase (EC 2.5.1.1, 2.5.1.10), encoded by ERG20 [YJL167W].
- geranyl diphosphate + isopentenyl diphosphate → farnesyl diphosphate + diphosphate in the cytoplasm. geranyltranstransferase (EC 2.5.1.1, 2.5.1.10), encoded by ERG20 [YJL167W].
- isopentenyl diphosphate ⇌ prenyl diphosphate(3-) in the cytoplasm. isopentenyl-diphosphate D-isomerase (EC 5.3.3.2), encoded by IDI1 [YPL117C].
- acetoacetyl-CoA + acetyl-CoA + H2O → 3-hydroxy-3-methylglutaryl-CoA + coenzyme A + H+ in the mitochondrion. hydroxymethylglutaryl CoA synthase (EC 2.3.3.10), encoded by ERG13 [YML126C].
- isopentenyl diphosphate + pentaprenyl diphosphate → diphosphate + hexaprenyl diphosphate in the mitochondrion. trans-pentaprenyltranstransferase (EC 2.5.1.-), encoded by COQ1 [YBR003W]. PMID 2198286.
- S-adenosyl-L-methionine + Protein C-terminal S-farnesyl-L-cysteine ⇌ S-adenosyl-L-homocysteine + Protein C-terminal S-farnesyl-L-cysteine methyl ester in the cytoplasm. S-Adenosyl-L-methionine:protein-C-terminal-S-farnesyl-L-cysteine O-methyltransferase (EC 2.1.1.100), encoded by STE14 [YDR410C]. added after new annotation (PR #142)

Genes: ERG20, HMG2, HMG1, ERG13, IDI1, ERG12, MVD1, ERG8, COQ1, STE14